Fatty acid biosynthesis in Acidilobus saccharovorans (strain DSM 16705 / VKM B-2471 / 345-15)
Subsystem of Path2Models BMID000000141245, a genome-scale metabolic model of Acidilobus saccharovorans (strain DSM 16705 / VKM B-2471 / 345-15). It holds 9 reactions and 8 genes.
The model assigns no subsystems; reactions are grouped by the KEGG pathway of their KEGG reaction, so a group may be only a fragment of its pathway. Arrows are two-way because the pipeline did not curate directions.

1. R07763 (MNXR192_i), EC 1.1.1.100
   H(+) + 3-Oxostearoyl-[acp] + NADPH <-> 3-Hydroxyoctadecanoyl-[acp] + NADP(+)  (intracellular)
   Genes: ASAC_RS02880 or ASAC_RS04205 or ASAC_RS06020 or ASAC_RS07480

2. (3R)-3-Hydroxypalmitoyl-[acyl-carrier-protein]:NADP+ oxidoreductase (MNXR190_i), EC 1.1.1.100, 2.3.1.85, 2.3.1.86
   H(+) + 3-oxopalmitoyl-[acyl-carrier protein] + NADPH <-> (3R)-3-Hydroxypalmitoyl-[acyl-carrier protein] + NADP(+)  (intracellular)
   Genes: ASAC_RS02880 or ASAC_RS04205 or ASAC_RS06020 or ASAC_RS07480

3. (3R)-3-Hydroxytetradecanoyl-[acyl-carrier-protein]:NADP+ oxidoreductase (MNXR188_i), EC 1.1.1.100, 2.3.1.85, 2.3.1.86
   H(+) + 3-Oxotetradecanoyl-[acp] + NADPH <-> (3R)-3-Hydroxytetradecanoyl-[acyl-carrier protein] + NADP(+)  (intracellular)
   Genes: ASAC_RS02880 or ASAC_RS04205 or ASAC_RS06020 or ASAC_RS07480

4. (3R)-3-Hydroxydodecanoyl-[acyl-carrier-protein]:NADP+ oxidoreductase (MNXR186_i), EC 1.1.1.100, 2.3.1.85, 2.3.1.86
   H(+) + 3-Oxododecanoyl-[acp] + NADPH <-> (R)-3-Hydroxydodecanoyl-[acp] + NADP(+)  (intracellular)
   Genes: ASAC_RS02880 or ASAC_RS04205 or ASAC_RS06020 or ASAC_RS07480

5. (3R)-3-Hydroxydecanoyl-[acyl-carrier-protein]:NADP+ oxidoreductase (MNXR185_i), EC 1.1.1.100, 2.3.1.85, 2.3.1.86
   H(+) + 3-Oxodecanoyl-[acp] + NADPH <-> (3R)-3-Hydroxydecanoyl-[acyl-carrier protein] + NADP(+)  (intracellular)
   Genes: ASAC_RS02880 or ASAC_RS04205 or ASAC_RS06020 or ASAC_RS07480

6. (3R)-3-Hydroxyoctanoyl-[acyl-carrier-protein]:NADP+ oxidoreductase (MNXR196_i), EC 1.1.1.100, 2.3.1.85, 2.3.1.86
   H(+) + 3-Oxooctanoyl-[acp] + NADPH <-> (3R)-3-Hydroxyoctanoyl-[acyl-carrier protein] + NADP(+)  (intracellular)
   Genes: ASAC_RS02880 or ASAC_RS04205 or ASAC_RS06020 or ASAC_RS07480

7. (3R)-3-Hydroxyhexanoyl-[acyl-carrier-protein]:NADP+ oxidoreductase (MNXR195_i), EC 1.1.1.100, 2.3.1.85, 2.3.1.86
   H(+) + 3-Oxohexanoyl-[acp] + NADPH <-> (R)-3-Hydroxyhexanoyl-[acp] + NADP(+)  (intracellular)
   Genes: ASAC_RS02880 or ASAC_RS04205 or ASAC_RS06020 or ASAC_RS07480

8. (3R)-3-Hydroxybutanoyl-[acyl-carrier protein]:NADP+ oxidoreductase (MNXR15709_i), EC 1.1.1.100, 2.3.1.85, 2.3.1.86
   H(+) + acetoacetyl-[acyl-carrier protein] + NADPH <-> NADP(+) + (3R)-3-Hydroxybutanoyl-[acyl-carrier protein]  (intracellular)
   Genes: ASAC_RS02880 or ASAC_RS04205 or ASAC_RS06020 or ASAC_RS07480

9. Palmitate:CoA ligase (AMP-forming) (MNXR2003_i), EC 6.2.1.12, 6.2.1.3
   diphosphate(3-) + AMP + palmitoyl-CoA <-> palmitate + CoA + ATP  (intracellular)
   Genes: ASAC_RS04665 or MetaCyc_GH9G_531_MONOMER or MetaCyc_GH9G_955_MONOMER or MetaCyc_GH9G_1028_MONOMER